MegaModel for ASV01125;seqs=10675;samples=14 from 1 members (ModelSEED/MicrobiomeNotebooks): Fatty acid synthesis
Organism: an organism or community that the file does not name
61 reactions and 5 genes.
The model file names no subsystems; reactions are grouped by the subsystem or pathway that their identifiers have in BiGG, VMH, KEGG or MetaCyc, so a group may be only a fragment of its pathway.

1. 10-methyl-undecanoyl-ACPmalonyl-[acyl-carrier-protein] C-acyltransferase (decarboxylating), EC 2.3.1.41
   10-methyl-undecanoyl-ACP + H+ + Malonyl-[acyl-carrier protein] -> 12-methyl-3-oxo-tridecanoyl-ACP + acyl carrier protein + CO2  (cytosol)
   Genes: CKV72_RS11830 and CKV72_RS11805
   MetaNetX MNXR47572

2. 12-methyl-3-oxo-tridecanoyl-ACPNADP+ oxidoreductase, EC 1.1.1.100
   12-methyl-3-oxo-tridecanoyl-ACP + H+ + NADPH <-> 12-methyl-3-hydroxy-tridecanoyl-ACP + NADP+  (cytosol)
   Genes: CKV72_RS03130 or CKV72_RS11810
   MetaNetX MNXR27700

3. 12-methyl-tridecanoyl-ACPmalonyl-[acyl-carrier-protein] C-acyltransferase (decarboxylating), EC 2.3.1.41
   12-methyl-tridecanoyl-ACP + H+ + Malonyl-[acyl-carrier protein] -> 14-methyl-3-oxo-pentadecanoyl-ACP + acyl carrier protein + CO2  (cytosol)
   Genes: CKV72_RS11830 and CKV72_RS11805
   MetaNetX MNXR47573

4. 14-methyl-3-oxo-pentadecanoyl-ACPNADP+ oxidoreductase, EC 1.1.1.100
   14-methyl-3-oxo-pentadecanoyl-ACP + H+ + NADPH <-> 14-methyl-3-hydroxy-pentadecanoyl-ACP + NADP+  (cytosol)
   Genes: CKV72_RS11810 or CKV72_RS03130
   MetaNetX MNXR27704

5. 2-methylpropionyl-ACPmalonyl-[acyl-carrier-protein] C-acyltransferase (decarboxylating), EC 2.3.1.41
   2-methylpropionyl-ACP,isobutyryl-ACP + H+ + Malonyl-[acyl-carrier protein] -> 4-methyl-3-oxo-pentanoyl-ACP + acyl carrier protein + CO2  (cytosol)
   Genes: CKV72_RS11805 and CKV72_RS11830
   MetaNetX MNXR47568

6. 4-methyl-3-oxo-pentanoyl-ACPNADP+ oxidoreductase, EC 1.1.1.100
   4-methyl-3-oxo-pentanoyl-ACP + H+ + NADPH <-> 4-methyl-3-hydroxy-pentanoyl-ACP + NADP+  (cytosol)
   Genes: CKV72_RS11810 or CKV72_RS03130
   MetaNetX MNXR27684

7. 3-methylbutanoyl-ACPmalonyl-[acyl-carrier-protein] C-acyltransferase (decarboxylating), EC 2.3.1.41
   3-methylbutanoyl-ACP,isovaleryl-ACP + H+ + Malonyl-[acyl-carrier protein] -> 5-methyl-3-oxo-hexanoyl-ACP + acyl carrier protein + CO2  (cytosol)
   Genes: CKV72_RS11830 and CKV72_RS11805
   MetaNetX MNXR47561

8. 5-methyl-3-oxo-hexanoyl-ACPNADP+ oxidoreductase, EC 1.1.1.100
   5-methyl-3-oxo-hexanoyl-ACP + H+ + NADPH <-> 5-methyl-3-hydroxy-hexanoyl-ACP + NADP+  (cytosol)
   Genes: CKV72_RS03130 or CKV72_RS11810
   MetaNetX MNXR27659

9. 5-methyl-3-hydroxy-hexanoyl-ACP hydro-lyase, EC 4.2.1.59
   5-methyl-3-hydroxy-hexanoyl-ACP -> 5-methyl-trans-hex-2-enoyl-ACP + H2O  (cytosol)
   MetaNetX MNXR27660

10. 5-methyl-trans-hex-2-enoyl-ACPNAD+ oxidoreductase (A-specific), EC 1.3.1.9
   5-methyl-trans-hex-2-enoyl-ACP + H+ + NADH -> 5-methyl-hexanoyl-ACP + NAD+  (cytosol)
   MetaNetX MNXR27713

11. 5-methyl-hexanoyl-ACPmalonyl-[acyl-carrier-protein] C-acyltransferase (decarboxylating), EC 2.3.1.41
   5-methyl-hexanoyl-ACP + H+ + Malonyl-[acyl-carrier protein] -> 7-methyl-3-oxo-octanoyl-ACP + acyl carrier protein + CO2  (cytosol)
   Genes: CKV72_RS11805 and CKV72_RS11830
   MetaNetX MNXR47562

12. 7-methyl-3-oxo-octanoyl-ACPNADP+ oxidoreductase, EC 1.1.1.100
   7-methyl-3-oxo-octanoyl-ACP + H+ + NADPH <-> 7-methyl-3-hydroxy-octanoyl-ACP + NADP+  (cytosol)
   Genes: CKV72_RS11810 or CKV72_RS03130
   MetaNetX MNXR27663

13. 7-methyl-3-hydroxy-octanoyl-ACP hydro-lyase, EC 4.2.1.59
   7-methyl-3-hydroxy-octanoyl-ACP -> 7-methyl-trans-oct-2-enoyl-ACP + H2O  (cytosol)
   MetaNetX MNXR27664

14. 7mtoct2eACP[c][e]:nad[c]P+ oxidoreductase (A-specific), EC 1.3.1.10
   7-methyl-trans-oct-2-enoyl-ACP + H+ + NADPH -> 7-methyl-octanoyl-ACP + NADP+  (cytosol)
   MetaNetX MNXR27665

15. 7-methyl-octanoyl-ACPmalonyl-[acyl-carrier-protein] C-acyltransferase (decarboxylating), EC 2.3.1.41
   7-methyl-octanoyl-ACP + H+ + Malonyl-[acyl-carrier protein] -> 9-methyl-3-oxo-decanoyl-ACP + acyl carrier protein + CO2  (cytosol)
   Genes: CKV72_RS11805 and CKV72_RS11830
   MetaNetX MNXR47563

16. 9-methyl-3-oxo-decanoyl-ACPNADP+ oxidoreductase, EC 1.1.1.100
   9-methyl-3-oxo-decanoyl-ACP + H+ + NADPH <-> 9-methyl-3-hydroxy-decanoyl-ACP + NADP+  (cytosol)
   Genes: CKV72_RS03130 or CKV72_RS11810
   MetaNetX MNXR27667

17. 9-methyl-3-hydroxy-decanoyl-ACP hydro-lyase, EC 4.2.1.59
   9-methyl-3-hydroxy-decanoyl-ACP -> 9-methyl-trans-dec-2-enoyl-ACP + H2O  (cytosol)
   MetaNetX MNXR27668

18. 9mtdec2eACP[c][e]:nad[c]P+ oxidoreductase (A-specific, EC 1.3.1.10
   9-methyl-trans-dec-2-enoyl-ACP + H+ + NADPH -> 9-methyl-decanoyl-ACP + NADP+  (cytosol)
   MetaNetX MNXR27669

19. 9-methyl-decanoyl-ACPmalonyl-[acyl-carrier-protein] C-acyltransferase (decarboxylating), EC 2.3.1.41
   9-methyl-decanoyl-ACP + H+ + Malonyl-[acyl-carrier protein] -> 11-methyl-3-oxo-dodecanoyl-ACP + acyl carrier protein + CO2  (cytosol)
   Genes: CKV72_RS11805 and CKV72_RS11830
   MetaNetX MNXR47564

20. 11-methyl-3-oxo-dodecanoyl-ACPNADP+ oxidoreductase, EC 1.1.1.100
   11-methyl-3-oxo-dodecanoyl-ACP + H+ + NADPH <-> 11-methyl-3-hydroxy-dodecanoyl-ACP + NADP+  (cytosol)
   Genes: CKV72_RS03130 or CKV72_RS11810
   MetaNetX MNXR27671

21. 11-methyl-3-hydroxy-dodecanoyl-ACP hydro-lyase, EC 4.2.1.59
   11-methyl-3-hydroxy-dodecanoyl-ACP -> 11-methyl-trans-dodec-2-enoyl-ACP + H2O  (cytosol)
   MetaNetX MNXR27672

22. 11mtddec2eACP[c][e]:nad[c]P+ oxidoreductase (A-specific), EC 1.3.1.10
   11-methyl-trans-dodec-2-enoyl-ACP + H+ + NADPH -> 11-methyl-dodecanoyl-ACP + NADP+  (cytosol)
   MetaNetX MNXR27673

23. 11-methyl-dodecanoyl-ACPmalonyl-[acyl-carrier-protein] C-acyltransferase (decarboxylating), EC 2.3.1.41
   11-methyl-dodecanoyl-ACP + H+ + Malonyl-[acyl-carrier protein] -> 13-methyl-3-oxo-tetra-decanoyl-ACP + acyl carrier protein + CO2  (cytosol)
   Genes: CKV72_RS11830 and CKV72_RS11805
   MetaNetX MNXR47565

24. 13-methyl-3-oxo-tetra-decanoyl-ACPNADP+ oxidoreductase, EC 1.1.1.100
   13-methyl-3-oxo-tetra-decanoyl-ACP + H+ + NADPH <-> 13-methyl-3-hydroxy-tetra-decanoyl-ACP + NADP+  (cytosol)
   Genes: CKV72_RS03130 or CKV72_RS11810
   MetaNetX MNXR27675

25. 13-methyl-3-hydroxy-tetra-decanoyl-ACP hydro-lyase, EC 4.2.1.59
   13-methyl-3-hydroxy-tetra-decanoyl-ACP -> 13-methyl-trans-tetra-dec-2-enoyl-ACP + H2O  (cytosol)
   MetaNetX MNXR27676

26. 13mtmrs2eACP[c][e]:nad[c]P+ oxidoreductase (A-specific), EC 1.3.1.10
   13-methyl-trans-tetra-dec-2-enoyl-ACP + H+ + NADPH -> 13-methyl-tetra-decanoyl-ACP + NADP+  (cytosol)
   MetaNetX MNXR27677

27. 13-methyl-tetra-decanoyl-ACPmalonyl-[acyl-carrier-protein] C-acyltransferase (decarboxylating), EC 2.3.1.41
   13-methyl-tetra-decanoyl-ACP + H+ + Malonyl-[acyl-carrier protein] -> 15-methyl-3-oxo-hexa-decanoyl-ACP + acyl carrier protein + CO2  (cytosol)
   Genes: CKV72_RS11830 and CKV72_RS11805
   MetaNetX MNXR47566

28. 15-methyl-3-oxo-hexa-decanoyl-ACPNADP+ oxidoreductase, EC 1.1.1.100
   15-methyl-3-oxo-hexa-decanoyl-ACP + H+ + NADPH <-> 15-methyl-3-hydroxy-hexa-decanoyl-ACP + NADP+  (cytosol)
   Genes: CKV72_RS03130 or CKV72_RS11810
   MetaNetX MNXR27679

29. 15-methyl-3-hydroxy-hexa-decanoyl-ACP hydro-lyase, EC 4.2.1.59
   15-methyl-3-hydroxy-hexa-decanoyl-ACP -> 15-methyl-trans-hexa-dec-2-enoyl-ACP + H2O  (cytosol)
   MetaNetX MNXR27680

30. 15mtpalm2eACP[c][e]:nad[c]P+ oxidoreductase (A-specific), EC 1.3.1.10
   15-methyl-trans-hexa-dec-2-enoyl-ACP + H+ + NADPH -> 15-methyl-hexa-decanoyl-ACP + NADP+  (cytosol)
   MetaNetX MNXR27681

31. 4-methyl-3-oxo-hexanoyl-ACPmalonyl-[acyl-carrier-protein] C-acyltransferase (decarboxylating), EC 2.3.1.41
   2-methylbutanoyl-ACP,2-methylbutyryl-ACP + H+ + Malonyl-[acyl-carrier protein] -> 4-methyl-3-oxo-hexanoyl-ACP + acyl carrier protein + CO2  (cytosol)
   Genes: CKV72_RS11805 and CKV72_RS11830
   MetaNetX MNXR47554

32. 4-methyl-3-oxo-hexanoyl-ACPNADP+ oxidoreductase, EC 1.1.1.100
   4-methyl-3-oxo-hexanoyl-ACP + H+ + NADPH <-> 4-methyl-3-hydroxy-hexanoyl-ACP + NADP+  (cytosol)
   Genes: CKV72_RS03130 or CKV72_RS11810
   MetaNetX MNXR27634

33. 4-methyl-3-hydroxy-hexanoyl-ACP hydro-lyase, EC 4.2.1.59
   4-methyl-3-hydroxy-hexanoyl-ACP -> 4-methyl-trans-hex-2-enoyl-ACP + H2O  (cytosol)
   MetaNetX MNXR27635

34. 4-methyl-trans-hex-2-enoyl-ACPNAD+ oxidoreductase (A-specific), EC 1.3.1.9
   4-methyl-trans-hex-2-enoyl-ACP + H+ + NADH -> 4-methyl-hexanoyl-ACP + NAD+  (cytosol)
   MetaNetX MNXR27707

35. 4-methyl-hexanoyl-ACPmalonyl-[acyl-carrier-protein] C-acyltransferase (decarboxylating), EC 2.3.1.41
   4-methyl-hexanoyl-ACP + H+ + Malonyl-[acyl-carrier protein] -> 6-methyl-3-oxo-octanoyl-ACP + acyl carrier protein + CO2  (cytosol)
   Genes: CKV72_RS11805 and CKV72_RS11830
   MetaNetX MNXR47555

36. 6-methyl-3-oxo-octanoyl-ACPNADP+ oxidoreductase, EC 1.1.1.100
   6-methyl-3-oxo-octanoyl-ACP + H+ + NADPH <-> 6-methyl-3-hydroxy-octanoyl-ACP + NADP+  (cytosol)
   Genes: CKV72_RS11810 or CKV72_RS03130
   MetaNetX MNXR27638

37. 6-methyl-3-hydroxy-octanoyl-ACP hydro-lyase, EC 4.2.1.59
   6-methyl-3-hydroxy-octanoyl-ACP -> 6-methyl-trans-oct-2-enoyl-ACP + H2O  (cytosol)
   MetaNetX MNXR27639

38. 6mtoct2eACP[c][e]:nad[c]P+ oxidoreductase (A-specific), EC 1.3.1.10
   6-methyl-trans-oct-2-enoyl-ACP + H+ + NADPH -> 6-methyl-octanoyl-ACP + NADP+  (cytosol)
   MetaNetX MNXR27640

39. 6-methyl-octanoyl-ACPmalonyl-[acyl-carrier-protein] C-acyltransferase (decarboxylating), EC 2.3.1.41
   6-methyl-octanoyl-ACP + H+ + Malonyl-[acyl-carrier protein] -> 8-methyl-3-oxo-decanoyl-ACP + acyl carrier protein + CO2  (cytosol)
   Genes: CKV72_RS11830 and CKV72_RS11805
   MetaNetX MNXR47556

40. 8-methyl-3-oxo-decanoyl-ACPNADP+ oxidoreductase, EC 1.1.1.100
   8-methyl-3-oxo-decanoyl-ACP + H+ + NADPH <-> 8-methyl-3-hydroxy-decanoyl-ACP + NADP+  (cytosol)
   Genes: CKV72_RS11810 or CKV72_RS03130
   MetaNetX MNXR27642

41. 8-methyl-3-hydroxy-decanoyl-ACP hydro-lyase, EC 4.2.1.59
   8-methyl-3-hydroxy-decanoyl-ACP -> 8-methyl-trans-dec-2-enoyl-ACP + H2O  (cytosol)
   MetaNetX MNXR27643

42. 8-methyl-trans-dec-2-enoyl-ACPNAD+ oxidoreductase (A-specific), EC 1.3.1.9
   8-methyl-trans-dec-2-enoyl-ACP + H+ + NADH -> 8-methyl-decanoyl-ACP + NAD+  (cytosol)
   MetaNetX MNXR27709

43. 8-methyl-decanoyl-ACPmalonyl-[acyl-carrier-protein] C-acyltransferase (decarboxylating), EC 2.3.1.41
   8-methyl-decanoyl-ACP + H+ + Malonyl-[acyl-carrier protein] -> 10-methyl-3-oxo-dodecanoyl-ACP + acyl carrier protein + CO2  (cytosol)
   Genes: CKV72_RS11805 and CKV72_RS11830
   MetaNetX MNXR47557

44. 10-methyl-3-oxo-dodecanoyl-ACPNADP+ oxidoreductase, EC 1.1.1.100
   10-methyl-3-oxo-dodecanoyl-ACP + H+ + NADPH <-> 10-methyl-3-hydroxy-dodecanoyl-ACP + NADP+  (cytosol)
   Genes: CKV72_RS03130 or CKV72_RS11810
   MetaNetX MNXR27646

45. 10-methyl-3-hydroxy-dodecanoyl-ACP hydro-lyase, EC 4.2.1.59
   10-methyl-3-hydroxy-dodecanoyl-ACP -> 10-methyl-trans-dodec-2-enoyl-ACP + H2O  (cytosol)
   MetaNetX MNXR27647

46. 10-methyl-trans-dodec-2-enoyl-ACPNAD+ oxidoreductase (A-specific), EC 1.3.1.9
   10-methyl-trans-dodec-2-enoyl-ACP + H+ + NADH -> 10-methyl-dodecanoyl-ACP + NAD+  (cytosol)
   MetaNetX MNXR27710

47. 10-methyl-dodecanoyl-ACPmalonyl-[acyl-carrier-protein] C-acyltransferase (decarboxylating), EC 2.3.1.41
   10-methyl-dodecanoyl-ACP + H+ + Malonyl-[acyl-carrier protein] -> 12-methyl-3-oxo-tetra-decanoyl-ACP + acyl carrier protein + CO2  (cytosol)
   Genes: CKV72_RS11805 and CKV72_RS11830
   MetaNetX MNXR47558

48. 12-methyl-3-oxo-tetra-decanoyl-ACPNADP+ oxidoreductase, EC 1.1.1.100
   12-methyl-3-oxo-tetra-decanoyl-ACP + H+ + NADPH <-> 12-methyl-3-hydroxy-tetra-decanoyl-ACP + NADP+  (cytosol)
   Genes: CKV72_RS03130 or CKV72_RS11810
   MetaNetX MNXR27650

49. 12-methyl-3-hydroxy-tetra-decanoyl-ACP hydro-lyase, EC 4.2.1.59
   12-methyl-3-hydroxy-tetra-decanoyl-ACP -> 12-methyl-trans-tetra-dec-2-enoyl-ACP + H2O  (cytosol)
   MetaNetX MNXR27651

50. 12-methyl-trans-tetra-dec-2-enoyl-ACPNAD+ oxidoreductase (A-specific), EC 1.3.1.9
   12-methyl-trans-tetra-dec-2-enoyl-ACP + H+ + NADH -> 12-methyl-tetra-decanoyl-ACP + NAD+  (cytosol)
   MetaNetX MNXR27711

51. 12-methyl-tetra-decanoyl-ACPmalonyl-[acyl-carrier-protein] C-acyltransferase (decarboxylating), EC 2.3.1.41
   12-methyl-tetra-decanoyl-ACP + H+ + Malonyl-[acyl-carrier protein] -> 14-methyl-3-oxo-hexa-decanoyl-ACP + acyl carrier protein + CO2  (cytosol)
   Genes: CKV72_RS11830 and CKV72_RS11805
   MetaNetX MNXR47559

52. 14-methyl-3-oxo-hexa-decanoyl-ACPNADP+ oxidoreductase, EC 1.1.1.100
   14-methyl-3-oxo-hexa-decanoyl-ACP + H+ + NADPH <-> 14-methyl-3-hydroxy-hexa-decanoyl-ACP + NADP+  (cytosol)
   Genes: CKV72_RS03130 or CKV72_RS11810
   MetaNetX MNXR27654

53. 14-methyl-3-hydroxy-hexa-decanoyl-ACP hydro-lyase, EC 4.2.1.59
   14-methyl-3-hydroxy-hexa-decanoyl-ACP -> 14-methyl-trans-hexa-dec-2-enoyl-ACP + H2O  (cytosol)
   MetaNetX MNXR27655

54. 14mtpalm2eACP[c][e]:nad[c]P+ oxidoreductase (A-specific), EC 1.3.1.10
   14-methyl-trans-hexa-dec-2-enoyl-ACP + H+ + NADPH -> 14-methyl-hexa-decanoyl-ACP + NADP+  (cytosol)
   MetaNetX MNXR27656

55. 4-methyl-pentanoyl-ACPmalonyl-[acyl-carrier-protein] C-acyltransferase (decarboxylating), EC 2.3.1.41
   4-methyl-pentanoyl-ACP + H+ + Malonyl-[acyl-carrier protein] -> 6-methyl-3-oxo-heptanoyl-ACP + acyl carrier protein + CO2  (cytosol)
   Genes: CKV72_RS11805 and CKV72_RS11830
   MetaNetX MNXR47569

56. 6-methyl-3-oxo-heptanoyl-ACPNADP+ oxidoreductase, EC 1.1.1.100
   6-methyl-3-oxo-heptanoyl-ACP + H+ + NADPH <-> 6-methyl-3-hydroxy-heptanoyl-ACP + NADP+  (cytosol)
   Genes: CKV72_RS11810 or CKV72_RS03130
   MetaNetX MNXR27688

57. 6-methyl-heptanoyl-ACPmalonyl-[acyl-carrier-protein] C-acyltransferase (decarboxylating), EC 2.3.1.41
   6-methyl-heptanoyl-ACP + H+ + Malonyl-[acyl-carrier protein] -> 8-methyl-3-oxo-nonanoyl-ACP + acyl carrier protein + CO2  (cytosol)
   Genes: CKV72_RS11805 and CKV72_RS11830
   MetaNetX MNXR47570

58. 8-methyl-3-oxo-nonanoyl-ACPNADP+ oxidoreductase, EC 1.1.1.100
   8-methyl-3-oxo-nonanoyl-ACP + H+ + NADPH <-> 8-methyl-3-hydroxy-nonanoyl-ACP + NADP+  (cytosol)
   Genes: CKV72_RS11810 or CKV72_RS03130
   MetaNetX MNXR27692

59. 8-methyl-nonanoyl-ACPmalonyl-[acyl-carrier-protein] C-acyltransferase (decarboxylating), EC 2.3.1.41
   8-methyl-nonanoyl-ACP + H+ + Malonyl-[acyl-carrier protein] -> 10-methyl-3-oxo-undecanoyl-ACP + acyl carrier protein + CO2  (cytosol)
   Genes: CKV72_RS11830 and CKV72_RS11805
   MetaNetX MNXR47571

60. 10-methyl-3-oxo-undecanoyl-ACPNADP+ oxidoreductase, EC 1.1.1.100
   10-methyl-3-oxo-undecanoyl-ACP + H+ + NADPH <-> 10-methyl-3-hydroxy-undecanoyl-ACP + NADP+  (cytosol)
   Genes: CKV72_RS03130 or CKV72_RS11810
   MetaNetX MNXR27696

61. 3-hydroxyacyl-CoA ((R)-3-hydroxybutanoyl-CoA), EC 4.2.1.55
   (R)-3-hydroxybutanoyl-CoA(4-) <-> crotonoyl-CoA(4-) + H2O  (cytosol)
   Genes: CKV72_RS10325
   MetaNetX MNXR154

Genes: CKV72_RS03130, CKV72_RS11810, CKV72_RS11830, CKV72_RS11805, CKV72_RS10325